# Cardiolipin Biosynthesis CL(a-13:0/18:2(9Z,11Z)/i-14:0/a-25:0)[rac] (SMP0588024)

Organism: Rattus norvegicus
Category: Metabolite Pathway / Metabolic
Propagated by homology from SMP0352637

## Summary
Cardiolipin (CL) is an important component of the inner mitochondrial membrane where it constitutes about 20% of the total lipid composition. It is essential for the optimal function of numerous enzymes that are involved in mitochondrial energy metabolism (Wikipedia). Cardiolipin biosynthesis occurs mainly in the mitochondria, but there also exists an alternative synthesis route for CDP-diacylglycerol that takes place in the endoplasmic reticulum. This second route may supplement this pathway. All membrane-localized enzymes are coloured dark green in the image. First, dihydroxyacetone phosphate (or glycerone phosphate) from glycolysis is used by the cytosolic enzyme glycerol-3-phosphate dehydrogenase [NAD(+)] to synthesize sn-glycerol 3-phosphate. Second, the mitochondrial outer membrane enzyme glycerol-3-phosphate acyltransferase esterifies an acyl-group to the sn-1 position of sn-glycerol 3-phosphate to form 1-acyl-sn-glycerol 3-phosphate (lysophosphatidic acid or LPA). Third, the enzyme 1-acyl-sn-glycerol-3-phosphate acyltransferase converts LPA into phosphatidic acid (PA or 1,2-diacyl-sn-glycerol 3-phosphate) by esterifying an acyl-group to the sn-2 position of the glycerol backbone. PA is then transferred to the inner mitochondrial membrane to continue cardiolipin synthesis. Fourth, magnesium-dependent phosphatidate cytidylyltransferase catalyzes the conversion of PA into CDP-diacylglycerol. Fifth, CDP-diacylglycerol--glycerol-3-phosphate 3-phosphatidyltransferase synthesizes phosphatidylglycerophosphate (PGP). Sixth, phosphatidylglycerophosphatase and protein-tyrosine phosphatase dephosphorylates PGP to form phosphatidylglycerol (PG). Last, cardiolipin synthase catalyzes the synthesis of cardiolipin by transferring a phosphatidyl group from a second CDP-diacylglycerol to PG. It requires a divalent metal cation cofactor.

## Reactions among these elements
1. Dihydroxyacetone phosphate + NADH => Glycerol 3-phosphate + NAD; catalyst: Glycerol-3-phosphate dehydrogenase [NAD(+)], cytoplasmic
2. Anteisotridecanoyl-CoA + Glycerol 3-phosphate => Coenzyme A + LysoPA(a-13:0/0:0); catalyst: Glycerol-3-phosphate acyltransferase
3. LysoPA(a-13:0/0:0) + (9Z,11Z)-Octadecadienoyl-CoA => PA(a-13:0/18:2(9Z,11Z)) + Coenzyme A; catalyst: 1-Acyl-sn-glycerol-3-phosphate acyltransferase epsilon
4. Cytidine triphosphate + PA(a-13:0/18:2(9Z,11Z)) => Pyrophosphate + CDP-DG(a-13:0/18:2(9Z,11Z)); catalyst: Phosphatidate cytidylyltransferase 2
5. CDP-DG(a-13:0/18:2(9Z,11Z)) + Glycerol 3-phosphate => PGP(a-13:0/18:2(9Z,11Z)) + Cytidine monophosphate; catalyst: CDP-diacylglycerol--glycerol-3-phosphate 3-phosphatidyltransferase, mitochondrial

## Proteins
Glycerol-3-phosphate dehydrogenase [NAD(+)], cytoplasmic (Gpd1, Q5I0F4); Phosphatidate cytidylyltransferase 2 (Cds2, Q91XU8); Phosphatidylglycerophosphatase and protein-tyrosine phosphatase 1 (Ptpmt1, P0C089); Glycerol-3-phosphate acyltransferase; 1-Acyl-sn-glycerol-3-phosphate acyltransferase epsilon; CDP-diacylglycerol--glycerol-3-phosphate 3-phosphatidyltransferase, mitochondrial; Cardiolipin synthase

## Genes in the diagram
Gpd1l, Gpat2, Agpat3, Pgs1, Crls1

## Metabolites
(9Z,11Z)-Octadecadienoyl-CoA; Anteisotridecanoyl-CoA; CDP-DG(a-13:0/18:2(9Z,11Z)); CDP-DG(i-14:0/a-25:0); Coenzyme A; Cytidine monophosphate; Cytidine triphosphate; Dihydroxyacetone phosphate; Glycerol 3-phosphate; Hydrogen Ion; LysoPA(a-13:0/0:0); NAD; NADH; PA(a-13:0/18:2(9Z,11Z)); PG(16:0/16:0); PGP(a-13:0/18:2(9Z,11Z)); Phosphate; Pyrophosphate; Water

## References
PMID 15057822, PMID 22673903, PMID 15489334, PMID 15632090